A KEGG organism pathway
Organism: Candidatus Planktophila dulcis (Prokaryotes > Bacteria > Actinomycetota > Planktophila)
Genes are placed on KEGG's reference pathway by orthology. The organism may not use every step.

[Reaction sequence 1 (genes listed for only part of it)]
1. Acetyl-CoA => Malonyl-CoA. ATP + Acetyl-CoA + HCO3- <=> ADP + Orthophosphate + Malonyl-CoA (R00742, EC 6.4.1.2). Catalysed by acetyl-CoA/propionyl-CoA/long-chain acyl-CoA carboxylase, biotin carboxylase, biotin carboxyl carrier protein: A1s21155_05245; acetyl-CoA/propionyl-CoA carboxylase carboxyl transferase subunit: A1s21155_01975.
2. Malonyl-CoA => Malonyl-[acyl-carrier protein]. Malonyl-CoA + Acyl-carrier protein <=> CoA + Malonyl-[acyl-carrier protein] (R01626, EC 2.3.1.39). Catalysed by [acyl-carrier-protein] S-malonyltransferase: A1s21155_01995.
3. From the substrate of step 1: Acetyl-CoA => Acetyl-[acyl-carrier protein]. Reaction R01624. No gene is listed for this step.
4. Acetyl-[acyl-carrier protein] + Malonyl-[acyl-carrier protein] => Acetoacetyl-[acp]. Acetyl-[acyl-carrier protein] + Malonyl-[acyl-carrier protein] <=> Acetoacetyl-[acp] + CO2 + Acyl-carrier protein (R04355, EC 2.3.1.179). Catalysed by 3-oxoacyl-[acyl-carrier-protein] synthase II: A1s21155_01980.
- Alternative to steps 3-4: Acetyl-CoA + Malonyl-[acyl-carrier protein] => Acetoacetyl-[acp]. Acetyl-CoA + Malonyl-[acyl-carrier protein] <=> Acetoacetyl-[acp] + CoA + CO2 (R10707, EC 2.3.1.180). Catalysed by 3-oxoacyl-[acyl-carrier-protein] synthase III: A1s21155_01990.

[Further reactions]
- Acetoacetyl-[acp] => (3R)-3-Hydroxybutanoyl-[acyl-carrier protein]. (3R)-3-Hydroxybutanoyl-[acyl-carrier protein] + NADP+ <=> Acetoacetyl-[acp] + NADPH + H+ (R04533, EC 1.1.1.100). Catalysed by 3-oxoacyl-[acyl-carrier protein] reductase: A1s21155_00955.
- Butyryl-[acp] + Malonyl-[acyl-carrier protein] => 3-Oxohexanoyl-[acp]. Butyryl-[acp] + Malonyl-[acyl-carrier protein] <=> 3-Oxohexanoyl-[acp] + CO2 + Acyl-carrier protein (R04952, EC 2.3.1.179). Catalysed by 3-oxoacyl-[acyl-carrier-protein] synthase II: A1s21155_01980.
- 3-Oxohexanoyl-[acp] => (3R)-3-Hydroxyhexanoyl-[acyl-carrier protein]. (3R)-3-Hydroxyhexanoyl-[acyl-carrier protein] + NADP+ <=> 3-Oxohexanoyl-[acp] + NADPH + H+ (R04953, EC 1.1.1.100). Catalysed by 3-oxoacyl-[acyl-carrier protein] reductase: A1s21155_00955.
- Hexanoyl-[acp] + Malonyl-[acyl-carrier protein] => 3-Oxooctanoyl-[acp]. Hexanoyl-[acp] + Malonyl-[acyl-carrier protein] <=> 3-Oxooctanoyl-[acp] + CO2 + Acyl-carrier protein (R04957, EC 2.3.1.179). Catalysed by 3-oxoacyl-[acyl-carrier-protein] synthase II: A1s21155_01980.
- 3-Oxooctanoyl-[acp] => (3R)-3-Hydroxyoctanoyl-[acyl-carrier protein]. (3R)-3-Hydroxyoctanoyl-[acyl-carrier protein] + NADP+ <=> 3-Oxooctanoyl-[acp] + NADPH + H+ (R04536, EC 1.1.1.100). Catalysed by 3-oxoacyl-[acyl-carrier protein] reductase: A1s21155_00955.
- Octanoyl-[acp] + Malonyl-[acyl-carrier protein] => 3-Oxodecanoyl-[acp]. Octanoyl-[acp] + Malonyl-[acyl-carrier protein] <=> 3-Oxodecanoyl-[acp] + CO2 + Acyl-carrier protein (R04960, EC 2.3.1.179). Catalysed by 3-oxoacyl-[acyl-carrier-protein] synthase II: A1s21155_01980.
- 3-Oxodecanoyl-[acp] => (3R)-3-Hydroxydecanoyl-[acyl-carrier protein]. (3R)-3-Hydroxydecanoyl-[acyl-carrier protein] + NADP+ <=> 3-Oxodecanoyl-[acp] + NADPH (R04534, EC 1.1.1.100). Catalysed by 3-oxoacyl-[acyl-carrier protein] reductase: A1s21155_00955.
- Decanoyl-[acp] + Malonyl-[acyl-carrier protein] => 3-Oxododecanoyl-[acp]. Decanoyl-[acp] + Malonyl-[acyl-carrier protein] <=> 3-Oxododecanoyl-[acp] + CO2 + Acyl-carrier protein (R04963, EC 2.3.1.179). Catalysed by 3-oxoacyl-[acyl-carrier-protein] synthase II: A1s21155_01980.
- 3-Oxododecanoyl-[acp] => (3R)-3-Hydroxydodecanoyl-[acyl-carrier protein]. (3R)-3-Hydroxydodecanoyl-[acyl-carrier protein] + NADP+ <=> 3-Oxododecanoyl-[acp] + NADPH + H+ (R04964, EC 1.1.1.100). Catalysed by 3-oxoacyl-[acyl-carrier protein] reductase: A1s21155_00955.
- Dodecanoyl-[acyl-carrier protein] + Malonyl-[acyl-carrier protein] => 3-Oxotetradecanoyl-[acp]. Dodecanoyl-[acyl-carrier protein] + Malonyl-[acyl-carrier protein] <=> 3-Oxotetradecanoyl-[acp] + CO2 + Acyl-carrier protein (R04726, EC 2.3.1.179). Catalysed by 3-oxoacyl-[acyl-carrier-protein] synthase II: A1s21155_01980.
- 3-Oxotetradecanoyl-[acp] => (3R)-3-Hydroxytetradecanoyl-[acyl-carrier protein]. (3R)-3-Hydroxytetradecanoyl-[acyl-carrier protein] + NADP+ <=> 3-Oxotetradecanoyl-[acp] + NADPH + H+ (R04566, EC 1.1.1.100). Catalysed by 3-oxoacyl-[acyl-carrier protein] reductase: A1s21155_00955.
- Tetradecanoyl-[acp] + Malonyl-[acyl-carrier protein] => 3-Oxohexadecanoyl-[acp]. Tetradecanoyl-[acp] + Malonyl-[acyl-carrier protein] <=> 3-Oxohexadecanoyl-[acp] + CO2 + Acyl-carrier protein (R04968, EC 2.3.1.179). Catalysed by 3-oxoacyl-[acyl-carrier-protein] synthase II: A1s21155_01980.
- 3-Oxohexadecanoyl-[acp] => (3R)-3-Hydroxypalmitoyl-[acyl-carrier protein]. (3R)-3-Hydroxypalmitoyl-[acyl-carrier protein] + NADP+ <=> 3-Oxohexadecanoyl-[acp] + NADPH + H+ (R04543, EC 1.1.1.100). Catalysed by 3-oxoacyl-[acyl-carrier protein] reductase: A1s21155_00955.
- 3-Oxopalmitoyl-CoA <=> Tetradecanoyl-CoA + Acetyl-CoA. Tetradecanoyl-CoA + Acetyl-CoA <=> CoA + 3-Oxopalmitoyl-CoA (R03991, EC 2.3.1.16). Catalysed by acetyl-CoA acyltransferase: A1s21155_04170.
- 3-Oxotetradecanoyl-CoA <=> Lauroyl-CoA + Acetyl-CoA. Lauroyl-CoA + Acetyl-CoA <=> CoA + 3-Oxotetradecanoyl-CoA (R03858, EC 2.3.1.16). Catalysed by acetyl-CoA acyltransferase: A1s21155_04170.
- 3-Oxododecanoyl-CoA <=> Decanoyl-CoA + Acetyl-CoA. Decanoyl-CoA + Acetyl-CoA <=> CoA + 3-Oxododecanoyl-CoA (R04742, EC 2.3.1.16). Catalysed by acetyl-CoA acyltransferase: A1s21155_04170.
- 3-Oxodecanoyl-CoA <=> Octanoyl-CoA + Acetyl-CoA. Octanoyl-CoA + Acetyl-CoA <=> CoA + 3-Oxodecanoyl-CoA (R03778, EC 2.3.1.16). Catalysed by acetyl-CoA acyltransferase: A1s21155_04170.
- 3-Oxooctanoyl-CoA <=> Hexanoyl-CoA + Acetyl-CoA. Hexanoyl-CoA + Acetyl-CoA <=> CoA + 3-Oxooctanoyl-CoA (R04747, EC 2.3.1.16). Catalysed by acetyl-CoA acyltransferase: A1s21155_04170.
- 3-Oxohexanoyl-CoA <=> Butanoyl-CoA + Acetyl-CoA. Acetyl-CoA + Butanoyl-CoA <=> CoA + 3-Oxohexanoyl-CoA (R01177, EC 2.3.1.16). Catalysed by acetyl-CoA acyltransferase: A1s21155_04170.
- Acetoacetyl-CoA <=> Acetyl-CoA. 2 Acetyl-CoA <=> CoA + Acetoacetyl-CoA (R00238, EC 2.3.1.16). Catalysed by acetyl-CoA acyltransferase: A1s21155_04170.
- Hexadecanoic acid => Palmitoyl-CoA. ATP + Hexadecanoic acid + CoA <=> AMP + Palmitoyl-CoA + Diphosphate (R01280, EC 6.2.1.3). Catalysed by long-chain-fatty-acid---CoA ligase: A1s21155_04120.
- Hexadecanoyl-[acp] => 3-Oxostearoyl-[acp]. Hexadecanoyl-[acp] + Malonyl-[acyl-carrier protein] <=> 3-Oxostearoyl-[acp] + Acyl-carrier protein + CO2 (R07762, EC 2.3.1.179). Catalysed by 3-oxoacyl-[acyl-carrier-protein] synthase II: A1s21155_01980.
- 3-Oxostearoyl-[acp] => (3R)-3-Hydroxyoctadecanoyl-[acyl-carrier protein]. 3-Oxostearoyl-[acp] + NADPH + H+ <=> (3R)-3-Hydroxyoctadecanoyl-[acyl-carrier protein] + NADP+ (R07763, EC 1.1.1.100). Catalysed by 3-oxoacyl-[acyl-carrier protein] reductase: A1s21155_00955.
- Links Octadecanoyl-[acyl-carrier protein] and Oleoyl-[acyl-carrier protein]. Octadecanoyl-[acyl-carrier protein] + 2 Reduced ferredoxin + Oxygen + 2 H+ <=> Oleoyl-[acyl-carrier protein] + 2 Oxidized ferredoxin + 2 H2O (R03370, EC 1.14.19.2). Catalysed by acyl-[acyl-carrier protein] desaturase: A1s21155_04250.

This pathway is Fatty acid metabolism - Candidatus Planktophila dulcis.
KEGG pathway plak01212
Class: Pathway map

[Modules complete in this genome]
- beta-Oxidation, acyl-CoA synthesis (M00086)
- Fatty acid biosynthesis, initiation (M00082)
